One subsystem of The Consensus Genome-Scale Metabolic Model of Yeast (hongzhonglu/digital_cell_course), a genome-scale metabolic model of Saccharomyces cerevisiae S288C: 12 reactions and 14 genes.

1. 1-pyrroline-5-carboxylate dehydrogenase, EC 1.2.1.88
   1-pyrroline-5-carboxylate + 2 H2O + NAD -> H+ + L-glutamate + NADH  (mitochondrion)
   Genes: PUT2 [YHR037W]
   Evidence: PMID 387737
   Note: rxnDirection curated (PR #227)

2. aspartate transaminase, EC 2.6.1.1
   2-oxoglutarate + L-aspartate <-> L-glutamate + oxaloacetate  (peroxisome)
   Genes: AAT2 [YLR027C]
   Evidence: PMID 9288922

3. Monoamide of a dicarboxylic acid amidohydrolase, EC 3.5.1.3
   H2O + 2-Oxoglutaramate <-> 2-oxoglutarate + ammonium  (cytoplasm)
   Genes: NIT3 [YLR351C]
   Note: added after new annotation (PR #142)

4. 4-aminobutyrate transaminase, EC 2.6.1.19
   2-oxoglutarate + gamma-aminobutyrate -> L-glutamate + succinic semialdehyde  (cytoplasm)
   Genes: UGA1 [YGR019W]
   Evidence: PMID 10590462

5. aspartate transaminase, EC 2.6.1.1
   2-oxoglutarate + L-aspartate <-> L-glutamate + oxaloacetate  (cytoplasm)
   Genes: AAT2 [YLR027C]
   Evidence: PMID 1859361

6. glutamine synthetase, EC 6.3.1.2
   ammonium + ATP + L-glutamate -> ADP + H+ + L-glutamine + phosphate  (cytoplasm)
   Genes: GLN1 [YPR035W]
   Evidence: PMID 9611819

7. asparagine synthase (glutamine-hydrolysing), EC 6.3.5.4
   ATP + H2O + L-aspartate + L-glutamine -> AMP + diphosphate + H+ + L-asparagine + L-glutamate  (cytoplasm)
   Genes: ASN2 [YGR124W] or ASN1 [YPR145W]
   Evidence: PMID 9881155

8. L-asparaginase, EC 3.5.1.1
   H2O + L-asparagine -> ammonium + L-aspartate  (cytoplasm)
   Genes: ASP1 [YDR321W]
   Evidence: PMID 8026756

9. L-Alanine:2-oxoglutarate aminotransferase, EC 2.6.1.2
   2-oxoglutarate + L-alanine <-> L-glutamate + pyruvate  (cytoplasm)
   Genes: ALT2 [YDR111C]
   Note: added after new annotation (PR #142)

10. glutamine-fructose-6-phosphate transaminase, EC 2.6.1.16
   D-fructose 6-phosphate + L-glutamine -> alpha-D-glucosamine 6-phosphate + L-glutamate  (cytoplasm)
   Genes: YMR084W or GFA1 [YKL104C]
   Evidence: PMID 2656689
   Note: alternative MetaNetX ID MNXR124393 (PR #220)

11. succinate-semialdehyde dehydrogenase (NADP), EC 1.2.1.16
   H2O + NADP(+) + succinic semialdehyde -> 2 H+ + NADPH + succinate  (cytoplasm)
   Genes: UGA2 [YBR006W]
   Evidence: PMID 11031268

12. glutamate dehydrogenase (NADP), EC 1.4.1.4
   2-oxoglutarate + ammonium + H+ + NADPH -> H2O + L-glutamate + NADP(+)  (cytoplasm)
   Genes: GDH3 [YAL062W] or GDH1 [YOR375C]

Subsystem: Alanine, aspartate and glutamate metabolism